Thiamine metabolism in Bacillus cereus AH1272
Subsystem of AGORA2 Bacillus cereus AH1272, a genome-scale metabolic model of Bacillus cereus AH1272, version 2.01. It holds 17 reactions and 25 genes.

- 5-amino-1-(5-phospho-D-ribosyl)imidazole + H2O => 4-Amino-5-hydroxymethyl-2-methylpyrimidine + glycolaldehyde + 0.5 O2 + phosphate in the cytosol. 4-amino-5-hydroxymethyl-2-methylpyrimidine synthetase, encoded by BCERE0029_RS24585.
- 4-Amino-5-hydroxymethyl-2-methylpyrimidine + ATP => 4-Amino-2-methyl-5-phosphomethylpyrimidine + ADP + H+ in the cytosol. hydroxymethylpyrimidine kinase (ATP) (EC 2.7.1.49), encoded by BCERE0029_RS03380.
- 4-Amino-2-methyl-5-phosphomethylpyrimidine + ATP => 2-Methyl-4-amino-5-hydroxymethylpyrimidine diphosphate + ADP in the cytosol. phosphomethylpyrimidine kinase (EC 2.7.4.7), encoded by 526993.3.3281_18.peg.
- 2-Methyl-4-amino-5-hydroxymethylpyrimidine diphosphate + 4-Methyl-5-(2-phosphoethyl)-thiazole + H+ => Diphosphate + Thiamin monophosphate in the cytosol. thiamine-phosphate diphosphorylase (EC 2.5.1.3), encoded by BCERE0029_RS01715.
- ATP + Thiamin monophosphate => ADP + Thiamine diphosphate in the cytosol. thiamine-phosphate kinase (EC 2.7.4.16), no gene assigned.
- 2-Methyl-4-amino-5-hydroxymethylpyrimidine diphosphate + 4-Methyl-5-[2-(phosphonooxy)ethyl]-1,3-thiazole-2-carboxylate + 2 H+ <=> CO2 + Diphosphate + Thiamin monophosphate in the cytosol. Thiamine-phosphate diphosphorylase, encoded by 526993.3.3554_5.peg.
- 5-amino-1-(5-phospho-D-ribosyl)imidazole + H2O + NAD+ => 4-Amino-2-methyl-5-phosphomethylpyrimidine + 2 Formate + 3 H+ + NADH in the cytosol. 4-amino-2-methyl-5-phosphomethylpyrimidine synthetase, no gene assigned.
- 5-amino-1-(5-phospho-D-ribosyl)imidazole + S-Adenosyl-L-methionine => 4-Amino-2-methyl-5-phosphomethylpyrimidine + carbon monoxide + 5-Deoxyadenosine + Formate + 2 H+ + L-methionine in the cytosol. 4-amino-2-methyl-5-phosphomethylpyrimidine synthetase, encoded by 526993.3.3098_16.peg.
- Glycine + O2 => Hydrogen peroxide + Iminoglycine in the cytosol. Glycine oxidase (EC 1.4.3.19), encoded by 526993.3.4509.peg.
- 1-deoxy-D-xylulose 5-phosphate + Iminoglycine + Thiocarboxy-[ThiS protein] <=> 2-[(2R,5Z)-2-Carboxy-4-methylthiazol-5(2H)-ylidene]ethyl phosphate + 2 H2O + H+ + [ThiS protein] in the cytosol. Thiazole synthase, encoded by 526993.3.4507.peg.
- Glycine + H2O + O2 => glyoxylate + Hydrogen peroxide + Ammonium in the cytosol. Glycine oxidase (EC 1.4.3.19, 1.4.3.3), encoded by BCERE0029_RS03400 or WP_000335195.1.
- Adenylyl-[ThiS protein] + S-sulfanylcysteine-[IscS protein] + NADPH <=> AMP + HS-[IscS protein] + NADP+ + Thiocarboxy-[ThiS protein] in the cytosol. tRNA uracil 4-sulfurtransferase, encoded by 526993.3.2516_21.peg.
- H2O + thiamine(1+) triphosphate(4-) => H+ + phosphate + Thiamine diphosphate in the cytosol. Thiamine-Triphosphatase (EC 3.6.1.28), encoded by WP_000389488.1.
- ATP + L-cysteine + 1-deoxy-D-xylulose 5-phosphate + L-tyrosine => 4-Hydroxy-benzyl alcohol + 4-Methyl-5-(2-phosphoethyl)-thiazole + L-alanine + AMP + CO2 + H2O + H+ + Diphosphate in the cytosol. thiazole phosphate synthesis, encoded by BCERE0029_RS03385 and unknown gene and (WP_033656625.1 or WP_001020755.1 or WP_000973749.1 or BCERE0029_RS20655 or BCERE0029_RS20885) and BCERE0029_RS03395 and unknown gene and BCERE0029_RS03390.
- ATP + Thiamin => AMP + H+ + Thiamine diphosphate in the cytosol. Thiamin Pyrophosphokinase (Ec 2.7.6.2), encoded by BCERE0029_RS17965.
- H2O + Thiamin => 4-Amino-5-hydroxymethyl-2-methylpyrimidine + 4-Methyl-5-(2-hydroxyethyl)-thiazole + H+ in the cytosol. thiaminase (EC 3.5.99.2), encoded by BCERE0029_RS18955 or WP_001024198.1.
- 4-Methyl-5-(2-hydroxyethyl)-thiazole + ATP => 4-Methyl-5-(2-phosphoethyl)-thiazole + ADP + H+ in the cytosol. hydroxyethylthiazole kinase (EC 2.7.1.50), encoded by BCERE0029_RS01720 or WP_001056102.1.